A KEGG organism pathway
Organism: Myroides sp. A21 (Prokaryotes > Bacteria > Bacteroidota > Myroides) (part 1 of 6)
Genes are placed on KEGG's reference pathway by orthology. The organism may not use every step.

Reaction sequence 1:
(1) Acetyl-[acyl-carrier protein] + Malonyl-[acyl-carrier protein] <=> Acetoacetyl-[acp]. Acetyl-[acyl-carrier protein] + Malonyl-[acyl-carrier protein] <=> Acetoacetyl-[acp] + CO2 + Acyl-carrier protein (R04355, EC 2.3.1.179, 2.3.1.41). Catalysed by 3-oxoacyl-[acyl-carrier-protein] synthase I: MYRA21_1183; 3-oxoacyl-[acyl-carrier-protein] synthase II: fabF (MYRA21_0993), MYRA21_1167, MYRA21_1168.
(2) Acetoacetyl-[acp] <=> (3R)-3-Hydroxybutanoyl-[acyl-carrier protein]. (3R)-3-Hydroxybutanoyl-[acyl-carrier protein] + NADP+ <=> Acetoacetyl-[acp] + NADPH + H+ (R04533, EC 1.1.1.100). Catalysed by 3-oxoacyl-[acyl-carrier protein] reductase: MYRA21_1184, MYRA21_3176.
(3) (3R)-3-Hydroxybutanoyl-[acyl-carrier protein] <=> But-2-enoyl-[acyl-carrier protein]. (3R)-3-Hydroxybutanoyl-[acyl-carrier protein] <=> But-2-enoyl-[acyl-carrier protein] + H2O (R04428, EC 4.2.1.59). Catalysed by 3-hydroxyacyl-[acyl-carrier-protein] dehydratase: MYRA21_1161; UDP-3-O-[3-hydroxymyristoyl] N-acetylglucosamine deacetylase / 3-hydroxyacyl-[acyl-carrier-protein] dehydratase: lpxC (MYRA21_2863).
(4) But-2-enoyl-[acyl-carrier protein] <=> Butyryl-[acp]. Butyryl-[acp] + NAD+ <=> But-2-enoyl-[acyl-carrier protein] + NADH + H+ (R04429, EC 1.3.1.9). Catalysed by enoyl-[acyl-carrier protein] reductase II: MYRA21_3111.
(5) Butyryl-[acp] + Malonyl-[acyl-carrier protein] <=> 3-Oxohexanoyl-[acp]. Butyryl-[acp] + Malonyl-[acyl-carrier protein] <=> 3-Oxohexanoyl-[acp] + CO2 + Acyl-carrier protein (R04952, EC 2.3.1.179, 2.3.1.41). Catalysed by 3-oxoacyl-[acyl-carrier-protein] synthase I: MYRA21_1183; 3-oxoacyl-[acyl-carrier-protein] synthase II: fabF, MYRA21_1167, MYRA21_1168.
(6) 3-Oxohexanoyl-[acp] <=> (3R)-3-Hydroxyhexanoyl-[acyl-carrier protein]. (3R)-3-Hydroxyhexanoyl-[acyl-carrier protein] + NADP+ <=> 3-Oxohexanoyl-[acp] + NADPH + H+ (R04953, EC 1.1.1.100). Catalysed by 3-oxoacyl-[acyl-carrier protein] reductase: MYRA21_1184, MYRA21_3176.
(7) (3R)-3-Hydroxyhexanoyl-[acyl-carrier protein] <=> trans-Hex-2-enoyl-[acp]. (3R)-3-Hydroxyhexanoyl-[acyl-carrier protein] <=> trans-Hex-2-enoyl-[acp] + H2O (R04954, EC 4.2.1.59). Catalysed by 3-hydroxyacyl-[acyl-carrier-protein] dehydratase: MYRA21_1161; UDP-3-O-[3-hydroxymyristoyl] N-acetylglucosamine deacetylase / 3-hydroxyacyl-[acyl-carrier-protein] dehydratase: lpxC.
(8) trans-Hex-2-enoyl-[acp] <=> Hexanoyl-[acp]. Hexanoyl-[acp] + NAD+ <=> trans-Hex-2-enoyl-[acp] + NADH + H+ (R04955, EC 1.3.1.9). Catalysed by enoyl-[acyl-carrier protein] reductase II: MYRA21_3111.
(9) Hexanoyl-[acp] + Malonyl-[acyl-carrier protein] <=> 3-Oxooctanoyl-[acp]. Hexanoyl-[acp] + Malonyl-[acyl-carrier protein] <=> 3-Oxooctanoyl-[acp] + CO2 + Acyl-carrier protein (R04957, EC 2.3.1.179, 2.3.1.41). Catalysed by 3-oxoacyl-[acyl-carrier-protein] synthase I: MYRA21_1183; 3-oxoacyl-[acyl-carrier-protein] synthase II: fabF, MYRA21_1167, MYRA21_1168.
(10) 3-Oxooctanoyl-[acp] <=> (3R)-3-Hydroxyoctanoyl-[acyl-carrier protein]. (3R)-3-Hydroxyoctanoyl-[acyl-carrier protein] + NADP+ <=> 3-Oxooctanoyl-[acp] + NADPH + H+ (R04536, EC 1.1.1.100). Catalysed by 3-oxoacyl-[acyl-carrier protein] reductase: MYRA21_1184, MYRA21_3176.
(11) (3R)-3-Hydroxyoctanoyl-[acyl-carrier protein] <=> trans-Oct-2-enoyl-[acp]. (3R)-3-Hydroxyoctanoyl-[acyl-carrier protein] <=> trans-Oct-2-enoyl-[acp] + H2O (R04537, EC 4.2.1.59). Catalysed by 3-hydroxyacyl-[acyl-carrier-protein] dehydratase: MYRA21_1161; UDP-3-O-[3-hydroxymyristoyl] N-acetylglucosamine deacetylase / 3-hydroxyacyl-[acyl-carrier-protein] dehydratase: lpxC.
(12) trans-Oct-2-enoyl-[acp] <=> Octanoyl-[acp]. Octanoyl-[acp] + NAD+ <=> trans-Oct-2-enoyl-[acp] + NADH + H+ (R04958, EC 1.3.1.9). Catalysed by enoyl-[acyl-carrier protein] reductase II: MYRA21_3111.
(13) Octanoyl-[acp] + Malonyl-[acyl-carrier protein] <=> 3-Oxodecanoyl-[acp]. Octanoyl-[acp] + Malonyl-[acyl-carrier protein] <=> 3-Oxodecanoyl-[acp] + CO2 + Acyl-carrier protein (R04960, EC 2.3.1.179, 2.3.1.41). Catalysed by 3-oxoacyl-[acyl-carrier-protein] synthase I: MYRA21_1183; 3-oxoacyl-[acyl-carrier-protein] synthase II: fabF, MYRA21_1167, MYRA21_1168.
(14) 3-Oxodecanoyl-[acp] <=> (3R)-3-Hydroxydecanoyl-[acyl-carrier protein]. (3R)-3-Hydroxydecanoyl-[acyl-carrier protein] + NADP+ <=> 3-Oxodecanoyl-[acp] + NADPH (R04534, EC 1.1.1.100). Catalysed by 3-oxoacyl-[acyl-carrier protein] reductase: MYRA21_1184, MYRA21_3176.
(15) (3R)-3-Hydroxydecanoyl-[acyl-carrier protein] <=> trans-Dec-2-enoyl-[acp]. (3R)-3-Hydroxydecanoyl-[acyl-carrier protein] <=> trans-Dec-2-enoyl-[acp] + H2O (R04535, EC 4.2.1.59). Catalysed by 3-hydroxyacyl-[acyl-carrier-protein] dehydratase: MYRA21_1161; UDP-3-O-[3-hydroxymyristoyl] N-acetylglucosamine deacetylase / 3-hydroxyacyl-[acyl-carrier-protein] dehydratase: lpxC.
(16) trans-Dec-2-enoyl-[acp] <=> Decanoyl-[acp]. Decanoyl-[acp] + NAD+ <=> trans-Dec-2-enoyl-[acp] + NADH + H+ (R04961, EC 1.3.1.9). Catalysed by enoyl-[acyl-carrier protein] reductase II: MYRA21_3111.
(17) Decanoyl-[acp] + Malonyl-[acyl-carrier protein] <=> 3-Oxododecanoyl-[acp]. Decanoyl-[acp] + Malonyl-[acyl-carrier protein] <=> 3-Oxododecanoyl-[acp] + CO2 + Acyl-carrier protein (R04963, EC 2.3.1.179, 2.3.1.41). Catalysed by 3-oxoacyl-[acyl-carrier-protein] synthase I: MYRA21_1183; 3-oxoacyl-[acyl-carrier-protein] synthase II: fabF, MYRA21_1167, MYRA21_1168.
(18) 3-Oxododecanoyl-[acp] <=> (3R)-3-Hydroxydodecanoyl-[acyl-carrier protein]. (3R)-3-Hydroxydodecanoyl-[acyl-carrier protein] + NADP+ <=> 3-Oxododecanoyl-[acp] + NADPH + H+ (R04964, EC 1.1.1.100). Catalysed by 3-oxoacyl-[acyl-carrier protein] reductase: MYRA21_1184, MYRA21_3176.
(19) (3R)-3-Hydroxydodecanoyl-[acyl-carrier protein] <=> trans-Dodec-2-enoyl-[acp]. (3R)-3-Hydroxydodecanoyl-[acyl-carrier protein] <=> trans-Dodec-2-enoyl-[acp] + H2O (R04965, EC 4.2.1.59). Catalysed by 3-hydroxyacyl-[acyl-carrier-protein] dehydratase: MYRA21_1161; UDP-3-O-[3-hydroxymyristoyl] N-acetylglucosamine deacetylase / 3-hydroxyacyl-[acyl-carrier-protein] dehydratase: lpxC.
(20) trans-Dodec-2-enoyl-[acp] <=> Dodecanoyl-[acyl-carrier protein]. Dodecanoyl-[acyl-carrier protein] + NAD+ <=> trans-Dodec-2-enoyl-[acp] + NADH + H+ (R04724, EC 1.3.1.9). Catalysed by enoyl-[acyl-carrier protein] reductase II: MYRA21_3111.
(21) Dodecanoyl-[acyl-carrier protein] + Malonyl-[acyl-carrier protein] <=> 3-Oxotetradecanoyl-[acp]. Dodecanoyl-[acyl-carrier protein] + Malonyl-[acyl-carrier protein] <=> 3-Oxotetradecanoyl-[acp] + CO2 + Acyl-carrier protein (R04726, EC 2.3.1.179, 2.3.1.41). Catalysed by 3-oxoacyl-[acyl-carrier-protein] synthase I: MYRA21_1183; 3-oxoacyl-[acyl-carrier-protein] synthase II: fabF, MYRA21_1167, MYRA21_1168.
(22) 3-Oxotetradecanoyl-[acp] <=> (3R)-3-Hydroxytetradecanoyl-[acyl-carrier protein]. (3R)-3-Hydroxytetradecanoyl-[acyl-carrier protein] + NADP+ <=> 3-Oxotetradecanoyl-[acp] + NADPH + H+ (R04566, EC 1.1.1.100). Catalysed by 3-oxoacyl-[acyl-carrier protein] reductase: MYRA21_1184, MYRA21_3176.
(23) (3R)-3-Hydroxytetradecanoyl-[acyl-carrier protein] <=> trans-Tetradec-2-enoyl-[acp]. (3R)-3-Hydroxytetradecanoyl-[acyl-carrier protein] <=> trans-Tetradec-2-enoyl-[acp] + H2O (R04568, EC 4.2.1.59). Catalysed by 3-hydroxyacyl-[acyl-carrier-protein] dehydratase: MYRA21_1161; UDP-3-O-[3-hydroxymyristoyl] N-acetylglucosamine deacetylase / 3-hydroxyacyl-[acyl-carrier-protein] dehydratase: lpxC.
(24) trans-Tetradec-2-enoyl-[acp] <=> Tetradecanoyl-[acp]. Tetradecanoyl-[acp] + NAD+ <=> trans-Tetradec-2-enoyl-[acp] + NADH + H+ (R04966, EC 1.3.1.9). Catalysed by enoyl-[acyl-carrier protein] reductase II: MYRA21_3111.
(25) Tetradecanoyl-[acp] + Malonyl-[acyl-carrier protein] <=> 3-Oxohexadecanoyl-[acp]. Tetradecanoyl-[acp] + Malonyl-[acyl-carrier protein] <=> 3-Oxohexadecanoyl-[acp] + CO2 + Acyl-carrier protein (R04968, EC 2.3.1.179, 2.3.1.41). Catalysed by 3-oxoacyl-[acyl-carrier-protein] synthase I: MYRA21_1183; 3-oxoacyl-[acyl-carrier-protein] synthase II: fabF, MYRA21_1167, MYRA21_1168.
(26) 3-Oxohexadecanoyl-[acp] <=> (3R)-3-Hydroxypalmitoyl-[acyl-carrier protein]. (3R)-3-Hydroxypalmitoyl-[acyl-carrier protein] + NADP+ <=> 3-Oxohexadecanoyl-[acp] + NADPH + H+ (R04543, EC 1.1.1.100). Catalysed by 3-oxoacyl-[acyl-carrier protein] reductase: MYRA21_1184, MYRA21_3176.
(27) (3R)-3-Hydroxypalmitoyl-[acyl-carrier protein] <=> trans-Hexadec-2-enoyl-[acp]. (3R)-3-Hydroxypalmitoyl-[acyl-carrier protein] <=> trans-Hexadec-2-enoyl-[acp] + H2O (R04544, EC 4.2.1.59). Catalysed by 3-hydroxyacyl-[acyl-carrier-protein] dehydratase: MYRA21_1161; UDP-3-O-[3-hydroxymyristoyl] N-acetylglucosamine deacetylase / 3-hydroxyacyl-[acyl-carrier-protein] dehydratase: lpxC.
(28) trans-Hexadec-2-enoyl-[acp] <=> Hexadecanoyl-[acp]. Hexadecanoyl-[acp] + NAD+ <=> trans-Hexadec-2-enoyl-[acp] + NADH + H+ (R04969, EC 1.3.1.9). Catalysed by enoyl-[acyl-carrier protein] reductase II: MYRA21_3111.

Reaction sequence 2:
(1) Pyruvate <=> (S)-2-Acetolactate. (S)-2-Acetolactate + CO2 <=> 2 Pyruvate (R00226, EC 2.2.1.6). Catalysed by acetolactate synthase I/II/III large subunit: ilvB (MYRA21_3574); acetolactate synthase I/III small subunit: ilvH (MYRA21_3573).
(2) (S)-2-Acetolactate <=> 3-Hydroxy-3-methyl-2-oxobutanoic acid (R05071, EC 1.1.1.86). Catalysed by ketol-acid reductoisomerase: ilvC (MYRA21_3572).
(3) 3-Hydroxy-3-methyl-2-oxobutanoic acid => (R)-2,3-Dihydroxy-3-methylbutanoate. (R)-2,3-Dihydroxy-3-methylbutanoate + NADP+ <=> 3-Hydroxy-3-methyl-2-oxobutanoic acid + NADPH + H+ (R04440, EC 1.1.1.86). Catalysed by ketol-acid reductoisomerase: ilvC.
Alternative to steps 2-3: (S)-2-Acetolactate => (R)-2,3-Dihydroxy-3-methylbutanoate. (R)-2,3-Dihydroxy-3-methylbutanoate + NADP+ <=> (S)-2-Acetolactate + NADPH + H+ (R04439, EC 1.1.1.86). Catalysed by ketol-acid reductoisomerase: ilvC.
(4) (R)-2,3-Dihydroxy-3-methylbutanoate <=> 3-Methyl-2-oxobutanoic acid. (R)-2,3-Dihydroxy-3-methylbutanoate <=> 3-Methyl-2-oxobutanoic acid + H2O (R04441, EC 4.2.1.9). Catalysed by dihydroxy-acid dehydratase: ilvD (MYRA21_3575).
(5) 3-Methyl-2-oxobutanoic acid <=> L-Valine. L-Valine + 2-Oxoglutarate <=> 3-Methyl-2-oxobutanoic acid + L-Glutamate (R01214, EC 2.6.1.42). Catalysed by branched-chain amino acid aminotransferase: pabC (MYRA21_2056), ilvK (MYRA21_3711).
(6) New starting compound: 2-Oxobutanoate <=> (S)-2-Aceto-2-hydroxybutanoate. Pyruvate + 2-Oxobutanoate <=> (S)-2-Aceto-2-hydroxybutanoate + CO2 (R08648, EC 2.2.1.6). Catalysed by acetolactate synthase I/II/III large subunit: ilvB; acetolactate synthase I/III small subunit: ilvH.
(7) (S)-2-Aceto-2-hydroxybutanoate <=> (R)-3-Hydroxy-3-methyl-2-oxopentanoate (R05069, EC 1.1.1.86). Catalysed by ketol-acid reductoisomerase: ilvC.
(8) (R)-3-Hydroxy-3-methyl-2-oxopentanoate => (R)-2,3-Dihydroxy-3-methylpentanoate. (R)-2,3-Dihydroxy-3-methylpentanoate + NADP+ <=> (R)-3-Hydroxy-3-methyl-2-oxopentanoate + NADPH + H+ (R05068, EC 1.1.1.86). Catalysed by ketol-acid reductoisomerase: ilvC.
(9) (R)-2,3-Dihydroxy-3-methylpentanoate <=> (S)-3-Methyl-2-oxopentanoic acid. (R)-2,3-Dihydroxy-3-methylpentanoate <=> (S)-3-Methyl-2-oxopentanoic acid + H2O (R05070, EC 4.2.1.9). Catalysed by dihydroxy-acid dehydratase: ilvD.
(10) (S)-3-Methyl-2-oxopentanoic acid <=> L-Isoleucine. L-Isoleucine + 2-Oxoglutarate <=> (S)-3-Methyl-2-oxopentanoic acid + L-Glutamate (R02199, EC 2.6.1.42). Catalysed by branched-chain amino acid aminotransferase: pabC, ilvK.

Reaction sequence 3:
(1) 5-Phospho-alpha-D-ribose 1-diphosphate + L-Glutamine <=> 5-Phosphoribosylamine. 5-Phosphoribosylamine + Diphosphate + L-Glutamate <=> L-Glutamine + 5-Phospho-alpha-D-ribose 1-diphosphate + H2O (R01072, EC 2.4.2.14). Catalysed by amidophosphoribosyltransferase: purF (MYRA21_1002).
(2) 5-Phosphoribosylamine <=> 5'-Phosphoribosylglycinamide. ATP + 5-Phosphoribosylamine + Glycine <=> ADP + Orthophosphate + 5'-Phosphoribosylglycinamide (R04144, EC 6.3.4.13). Catalysed by phosphoribosylamine---glycine ligase: purD (MYRA21_1109).
(3) 5'-Phosphoribosylglycinamide <=> 5'-Phosphoribosyl-N-formylglycinamide. 10-Formyltetrahydrofolate + 5'-Phosphoribosylglycinamide <=> Tetrahydrofolate + 5'-Phosphoribosyl-N-formylglycinamide (R04325, EC 2.1.2.2). Catalysed by phosphoribosylglycinamide formyltransferase 1: purN (MYRA21_0995).
(4) 5'-Phosphoribosyl-N-formylglycinamide <=> 2-(Formamido)-N1-(5'-phosphoribosyl)acetamidine. ATP + 5'-Phosphoribosyl-N-formylglycinamide + L-Glutamine + H2O <=> ADP + Orthophosphate + 2-(Formamido)-N1-(5'-phosphoribosyl)acetamidine + L-Glutamate (R04463, EC 6.3.5.3). Catalysed by phosphoribosylformylglycinamidine synthase: purL (MYRA21_0186).
(5) 2-(Formamido)-N1-(5'-phosphoribosyl)acetamidine <=> Aminoimidazole ribotide. ATP + 2-(Formamido)-N1-(5'-phosphoribosyl)acetamidine <=> ADP + Orthophosphate + Aminoimidazole ribotide (R04208, EC 6.3.3.1). Catalysed by phosphoribosylformylglycinamidine cyclo-ligase: purM (MYRA21_2699).
(6) Aminoimidazole ribotide <=> 5-Carboxyamino-1-(5-phospho-D-ribosyl)imidazole. ATP + Aminoimidazole ribotide + HCO3- <=> ADP + Orthophosphate + 5-Carboxyamino-1-(5-phospho-D-ribosyl)imidazole (R07404, EC 6.3.4.18). Catalysed by 5-(carboxyamino)imidazole ribonucleotide synthase: purK (MYRA21_0627).
(7) 5-Carboxyamino-1-(5-phospho-D-ribosyl)imidazole <=> 1-(5-Phospho-D-ribosyl)-5-amino-4-imidazolecarboxylate (R07405, EC 5.4.99.18). Catalysed by 5-(carboxyamino)imidazole ribonucleotide mutase: purE (MYRA21_0628).
(8) 1-(5-Phospho-D-ribosyl)-5-amino-4-imidazolecarboxylate <=> 1-(5'-Phosphoribosyl)-5-amino-4-(N-succinocarboxamide)-imidazole. ATP + 1-(5-Phospho-D-ribosyl)-5-amino-4-imidazolecarboxylate + L-Aspartate <=> ADP + Orthophosphate + 1-(5'-Phosphoribosyl)-5-amino-4-(N-succinocarboxamide)-imidazole (R04591, EC 6.3.2.6). Catalysed by phosphoribosylaminoimidazole-succinocarboxamide synthase: purC (MYRA21_2437), purC (MYRA21_2831).
(9) 1-(5'-Phosphoribosyl)-5-amino-4-(N-succinocarboxamide)-imidazole <=> 1-(5'-Phosphoribosyl)-5-amino-4-imidazolecarboxamide. 1-(5'-Phosphoribosyl)-5-amino-4-(N-succinocarboxamide)-imidazole <=> Fumarate + 1-(5'-Phosphoribosyl)-5-amino-4-imidazolecarboxamide (R04559, EC 4.3.2.2). Catalysed by adenylosuccinate lyase: purB (MYRA21_1980).
(10) 1-(5'-Phosphoribosyl)-5-amino-4-imidazolecarboxamide <=> 1-(5'-Phosphoribosyl)-5-formamido-4-imidazolecarboxamide. 10-Formyltetrahydrofolate + 1-(5'-Phosphoribosyl)-5-amino-4-imidazolecarboxamide <=> Tetrahydrofolate + 1-(5'-Phosphoribosyl)-5-formamido-4-imidazolecarboxamide (R04560, EC 2.1.2.3). Catalysed by phosphoribosylaminoimidazolecarboxamide formyltransferase / IMP cyclohydrolase: purH (MYRA21_1835).
(11) 1-(5'-Phosphoribosyl)-5-formamido-4-imidazolecarboxamide <=> IMP. IMP + H2O <=> 1-(5'-Phosphoribosyl)-5-formamido-4-imidazolecarboxamide (R01127, EC 3.5.4.10). Catalysed by phosphoribosylaminoimidazolecarboxamide formyltransferase / IMP cyclohydrolase: purH.

Reaction sequence 4:
(1) L-Glutamate <=> L-Glutamyl-tRNA(Glu). tRNA(Glu) + L-Glutamate + ATP <=> L-Glutamyl-tRNA(Glu) + Diphosphate + AMP (R05578, EC 6.1.1.17). Catalysed by glutamyl-tRNA synthetase: gltX (MYRA21_1154).
(2) L-Glutamyl-tRNA(Glu) <=> (S)-4-Amino-5-oxopentanoate. L-Glutamyl-tRNA(Glu) + NADPH + H+ <=> (S)-4-Amino-5-oxopentanoate + tRNA(Glu) + NADP+ (R04109, EC 1.2.1.70). Catalysed by glutamyl-tRNA reductase: hemA (MYRA21_0945).
(3) (S)-4-Amino-5-oxopentanoate <=> 5-Aminolevulinate. 5-Aminolevulinate <=> (S)-4-Amino-5-oxopentanoate (R02272, EC 5.4.3.8). Catalysed by glutamate-1-semialdehyde 2,1-aminomutase: hemL (MYRA21_0725).
(4) 5-Aminolevulinate <=> Porphobilinogen. 2 5-Aminolevulinate <=> Porphobilinogen + 2 H2O (R00036, EC 4.2.1.24). Catalysed by porphobilinogen synthase: hemB (MYRA21_0938).
(5) Porphobilinogen <=> Hydroxymethylbilane. 4 Porphobilinogen + H2O <=> Hydroxymethylbilane + 4 Ammonia (R00084, EC 2.5.1.61). Catalysed by hydroxymethylbilane synthase: hemC (MYRA21_0944).
(6) Hydroxymethylbilane <=> Uroporphyrinogen III. Hydroxymethylbilane <=> Uroporphyrinogen III + H2O (R03165, EC 4.2.1.75). Catalysed by uroporphyrinogen-III synthase: MYRA21_0809, hemD (MYRA21_0943).
(7) Uroporphyrinogen III <=> Coproporphyrinogen III. Uroporphyrinogen III <=> Coproporphyrinogen III + 4 CO2 (R03197, EC 4.1.1.37). Catalysed by uroporphyrinogen decarboxylase: hemE (MYRA21_0942).
(8) Coproporphyrinogen III <=> Protoporphyrinogen IX. Coproporphyrinogen III + Oxygen <=> Protoporphyrinogen IX + 2 CO2 + 2 H2O (R03220, EC 1.3.3.3). Catalysed by coproporphyrinogen III oxidase: hemF (MYRA21_0940). Alternatively: Coproporphyrinogen III + 2 S-Adenosyl-L-methionine <=> Protoporphyrinogen IX + 2 CO2 + 2 L-Methionine + 2 5'-Deoxyadenosine (R06895, EC 1.3.98.3). Catalysed by oxygen-independent coproporphyrinogen III oxidase: hemN (MYRA21_3108).
(9) Protoporphyrinogen IX <=> Protoporphyrin. Protoporphyrinogen IX + 3 Acceptor <=> Protoporphyrin + 3 Reduced acceptor (R12605, EC 1.3.99.-). Catalysed by protoporphyrinogen IX oxidase: MYRA21_0948.
(10) Protoporphyrin <=> Heme. Protoporphyrin + Fe2+ <=> Heme + 2 H+ (R00310, EC 4.98.1.1). Catalysed by protoporphyrin/coproporphyrin ferrochelatase: hemH (MYRA21_0947).

Reaction sequence 5:
(1) 5-Phospho-alpha-D-ribose 1-diphosphate <=> 1-(5-Phospho-D-ribosyl)-ATP. 1-(5-Phospho-D-ribosyl)-ATP + Diphosphate <=> ATP + 5-Phospho-alpha-D-ribose 1-diphosphate (R01071, EC 2.4.2.17). Catalysed by ATP phosphoribosyltransferase: hisG (MYRA21_3745).
(2) 1-(5-Phospho-D-ribosyl)-ATP <=> Phosphoribosyl-AMP. 1-(5-Phospho-D-ribosyl)-ATP + H2O <=> Phosphoribosyl-AMP + Diphosphate (R04035, EC 3.6.1.31). Catalysed by phosphoribosyl-AMP cyclohydrolase / phosphoribosyl-ATP pyrophosphohydrolase: hisE (MYRA21_3738).
(3) Phosphoribosyl-AMP <=> 5-(5-Phospho-D-ribosylaminoformimino)-1-(5-phosphoribosyl)-imidazole-4-carboxamide. Phosphoribosyl-AMP + H2O <=> 5-(5-Phospho-D-ribosylaminoformimino)-1-(5-phosphoribosyl)-imidazole-4-carboxamide (R04037, EC 3.5.4.19). Catalysed by phosphoribosyl-AMP cyclohydrolase / phosphoribosyl-ATP pyrophosphohydrolase: hisE.
(4) 5-(5-Phospho-D-ribosylaminoformimino)-1-(5-phosphoribosyl)-imidazole-4-carboxamide <=> N-(5'-Phospho-D-1'-ribulosylformimino)-5-amino-1-(5''-phospho-D-ribosyl)-4-imidazolecarboxamide (R04640, EC 5.3.1.16). Catalysed by phosphoribosylformimino-5-aminoimidazole carboxamide ribotide isomerase: hisA (MYRA21_3740).
(5) N-(5'-Phospho-D-1'-ribulosylformimino)-5-amino-1-(5''-phospho-D-ribosyl)-4-imidazolecarboxamide <=> D-erythro-1-(Imidazol-4-yl)glycerol 3-phosphate. N-(5'-Phospho-D-1'-ribulosylformimino)-5-amino-1-(5''-phospho-D-ribosyl)-4-imidazolecarboxamide + L-Glutamine <=> D-erythro-1-(Imidazol-4-yl)glycerol 3-phosphate + 1-(5'-Phosphoribosyl)-5-amino-4-imidazolecarboxamide + L-Glutamate (R04558, EC 4.3.2.10). Catalysed by imidazole glycerol-phosphate synthase subunit HisF: hisF (MYRA21_3739); imidazole glycerol-phosphate synthase subunit HisH: hisH (MYRA21_3741).
(6) D-erythro-1-(Imidazol-4-yl)glycerol 3-phosphate <=> 3-(Imidazol-4-yl)-2-oxopropyl phosphate. D-erythro-1-(Imidazol-4-yl)glycerol 3-phosphate <=> 3-(Imidazol-4-yl)-2-oxopropyl phosphate + H2O (R03457, EC 4.2.1.19). Catalysed by imidazoleglycerol-phosphate dehydratase / histidinol-phosphatase: hisB (MYRA21_3742).
(7) 3-(Imidazol-4-yl)-2-oxopropyl phosphate <=> L-Histidinol phosphate. L-Histidinol phosphate + 2-Oxoglutarate <=> 3-(Imidazol-4-yl)-2-oxopropyl phosphate + L-Glutamate (R03243, EC 2.6.1.9). Catalysed by histidinol-phosphate aminotransferase: MYRA21_0966, hisC (MYRA21_3743).
(8) L-Histidinol phosphate <=> L-Histidinol. L-Histidinol phosphate + H2O <=> L-Histidinol + Orthophosphate (R03013, EC 3.1.3.15). Catalysed by imidazoleglycerol-phosphate dehydratase / histidinol-phosphatase: hisB.
(9) L-Histidinol <=> L-Histidinal. L-Histidinol + NAD+ <=> L-Histidinal + NADH + H+ (R03012, EC 1.1.1.23). Catalysed by histidinol dehydrogenase: hisD (MYRA21_3744).
(10) L-Histidinal <=> L-Histidine. L-Histidinal + H2O + NAD+ <=> L-Histidine + NADH + H+ (R01163, EC 1.1.1.23). Catalysed by histidinol dehydrogenase: hisD.

Reaction sequence 6:
(1) ADP <=> dADP. dADP + Thioredoxin disulfide + H2O <=> Thioredoxin + ADP (R02017, EC 1.17.4.1). Catalysed by ribonucleoside-diphosphate reductase alpha chain: nrdZ (MYRA21_1208), nrdA (MYRA21_1666); ribonucleoside-diphosphate reductase beta chain: nrdB (MYRA21_1209), nrdB (MYRA21_1665).
(2) dADP <=> dATP. ATP + dADP <=> ADP + dATP (R01137, EC 2.7.4.6). Catalysed by nucleoside-diphosphate kinase: ndk (MYRA21_0250).
(3) New starting compound: GDP <=> dGDP. dGDP + Thioredoxin disulfide + H2O <=> GDP + Thioredoxin (R02019, EC 1.17.4.1). Catalysed by ribonucleoside-diphosphate reductase alpha chain: nrdZ, nrdA; ribonucleoside-diphosphate reductase beta chain: nrdB.
(4) dGDP <=> dGTP. ATP + dGDP <=> ADP + dGTP (R01857, EC 2.7.4.6). Catalysed by nucleoside-diphosphate kinase: ndk.
(5) New starting compound: CDP <=> dCDP. dCDP + Thioredoxin disulfide + H2O <=> Thioredoxin + CDP (R02024, EC 1.17.4.1). Catalysed by ribonucleoside-diphosphate reductase alpha chain: nrdZ, nrdA; ribonucleoside-diphosphate reductase beta chain: nrdB.
(6) dCDP <=> dCTP. ATP + dCDP <=> ADP + dCTP (R02326, EC 2.7.4.6). Catalysed by nucleoside-diphosphate kinase: ndk.
(7) New starting compound: UDP <=> dUDP. dUDP + Thioredoxin disulfide + H2O <=> Thioredoxin + UDP (R02018, EC 1.17.4.1). Catalysed by ribonucleoside-diphosphate reductase alpha chain: nrdZ, nrdA; ribonucleoside-diphosphate reductase beta chain: nrdB.
(8) dUDP <=> dUTP. ATP + dUDP <=> ADP + dUTP (R02331, EC 2.7.4.6). Catalysed by nucleoside-diphosphate kinase: ndk.

Reaction sequence 7:
(1) Oxaloacetate <=> Phosphoenolpyruvate. ATP + Oxaloacetate <=> ADP + Phosphoenolpyruvate + CO2 (R00341, EC 4.1.1.49). Catalysed by phosphoenolpyruvate carboxykinase (ATP): pckA (MYRA21_0810).
(2) Phosphoenolpyruvate <=> 2-Phospho-D-glycerate. 2-Phospho-D-glycerate <=> Phosphoenolpyruvate + H2O (R00658, EC 4.2.1.11). Catalysed by enolase 1/2/3: eno (MYRA21_0573).
(3) 2-Phospho-D-glycerate <=> 3-Phospho-D-glycerate (R01518, EC 5.4.2.12). Catalysed by 2,3-bisphosphoglycerate-independent phosphoglycerate mutase: gpmI (MYRA21_1607).
(4) 3-Phospho-D-glycerate <=> 3-Phospho-D-glyceroyl phosphate. ATP + 3-Phospho-D-glycerate <=> ADP + 3-Phospho-D-glyceroyl phosphate (R01512, EC 2.7.2.3). Catalysed by phosphoglycerate kinase: pgk (MYRA21_1194).
(5) 3-Phospho-D-glyceroyl phosphate <=> D-Glyceraldehyde 3-phosphate. D-Glyceraldehyde 3-phosphate + Orthophosphate + NAD+ <=> 3-Phospho-D-glyceroyl phosphate + NADH + H+ (R01061, EC 1.2.1.12). Catalysed by glyceraldehyde 3-phosphate dehydrogenase (phosphorylating): gap (MYRA21_2116), gap (MYRA21_2281), gapA (MYRA21_2569).
(6) D-Glyceraldehyde 3-phosphate <=> Glycerone phosphate (R01015, EC 5.3.1.1). Catalysed by triosephosphate isomerase (TIM): tpi (MYRA21_3778).
(7) Glycerone phosphate + D-Glyceraldehyde 3-phosphate <=> D-Fructose 1,6-bisphosphate. D-Fructose 1,6-bisphosphate <=> Glycerone phosphate + D-Glyceraldehyde 3-phosphate (R01068, EC 4.1.2.13). Catalysed by fructose-bisphosphate aldolase, class II: fbaA (MYRA21_1838).
(8) D-Fructose 1,6-bisphosphate <=> D-Fructose 6-phosphate. D-Fructose 1,6-bisphosphate + H2O <=> D-Fructose 6-phosphate + Orthophosphate (R00762, EC 3.1.3.11). Catalysed by fructose-1,6-bisphosphatase I: fbp (MYRA21_1362).

Reaction sequence 8:
(1) L-Tryptophan <=> L-Formylkynurenine. L-Tryptophan + Oxygen <=> L-Formylkynurenine (R00678, EC 1.13.11.11). Catalysed by tryptophan 2,3-dioxygenase: kynA (MYRA21_1339).
(2) L-Formylkynurenine <=> L-Kynurenine. L-Formylkynurenine + H2O <=> Formate + L-Kynurenine (R01959, EC 3.5.1.9). Catalysed by arylformamidase: MYRA21_1513.
(3) L-Kynurenine <=> 3-Hydroxy-L-kynurenine. L-Kynurenine + Oxygen + NADPH + H+ <=> 3-Hydroxy-L-kynurenine + NADP+ + H2O (R01960, EC 1.14.13.9). Catalysed by kynurenine 3-monooxygenase: MYRA21_1885.
(4) 3-Hydroxy-L-kynurenine <=> 3-Hydroxyanthranilate. 3-Hydroxy-L-kynurenine + H2O <=> 3-Hydroxyanthranilate + L-Alanine (R02668, EC 3.7.1.3). Catalysed by kynureninase: kynU (MYRA21_1882), kynU (MYRA21_2842).
(5) 3-Hydroxyanthranilate <=> 2-Amino-3-carboxymuconate semialdehyde. 3-Hydroxyanthranilate + Oxygen <=> 2-Amino-3-carboxymuconate semialdehyde (R02665, EC 1.13.11.6). Catalysed by 3-hydroxyanthranilate 3,4-dioxygenase: nbaC (MYRA21_1076).
(6) 2-Amino-3-carboxymuconate semialdehyde <=> Quinolinate. Quinolinate + H2O <=> 2-Amino-3-carboxymuconate semialdehyde (R04293). Non-enzymatic.
(7) Quinolinate <=> Nicotinate D-ribonucleotide. Nicotinate D-ribonucleotide + Diphosphate + CO2 <=> Quinolinate + 5-Phospho-alpha-D-ribose 1-diphosphate (R03348, EC 2.4.2.19). Catalysed by nicotinate-nucleotide pyrophosphorylase (carboxylating): nadC (MYRA21_0431).
(8) Nicotinate D-ribonucleotide <=> Deamino-NAD+. ATP + Nicotinate D-ribonucleotide <=> Diphosphate + Deamino-NAD+ (R03005, EC 2.7.7.18). Catalysed by nicotinate-nucleotide adenylyltransferase: nadD (MYRA21_1244).
(9) Deamino-NAD+ <=> NAD+. ATP + Deamino-NAD+ + Ammonia <=> AMP + Diphosphate + NAD+ (R00189, EC 6.3.1.5). Catalysed by NAD+ synthase: nadE (MYRA21_0928).

Reaction sequence 9:
(1) L-Aspartate <=> 4-Phospho-L-aspartate. ATP + L-Aspartate <=> ADP + 4-Phospho-L-aspartate (R00480, EC 2.7.2.4). Catalysed by aspartate kinase: lysC (MYRA21_1360), MYRA21_1960; bifunctional aspartokinase / homoserine dehydrogenase 1: thrA (MYRA21_1476), thrA (MYRA21_2670).
(2) 4-Phospho-L-aspartate <=> L-Aspartate 4-semialdehyde. L-Aspartate 4-semialdehyde + Orthophosphate + NADP+ <=> 4-Phospho-L-aspartate + NADPH + H+ (R02291, EC 1.2.1.11). Catalysed by aspartate-semialdehyde dehydrogenase: asd (MYRA21_1435).
(3) L-Aspartate 4-semialdehyde <=> (2S,4S)-4-Hydroxy-2,3,4,5-tetrahydrodipicolinate. L-Aspartate 4-semialdehyde + Pyruvate <=> (2S,4S)-4-Hydroxy-2,3,4,5-tetrahydrodipicolinate + H2O (R10147, EC 4.3.3.7). Catalysed by 4-hydroxy-tetrahydrodipicolinate synthase: dapA (MYRA21_0412).
(4) (2S,4S)-4-Hydroxy-2,3,4,5-tetrahydrodipicolinate <=> 2,3,4,5-Tetrahydrodipicolinate. 2,3,4,5-Tetrahydrodipicolinate + NAD+ + H2O <=> (2S,4S)-4-Hydroxy-2,3,4,5-tetrahydrodipicolinate + NADH + H+ (R04198, EC 1.17.1.8). Catalysed by 4-hydroxy-tetrahydrodipicolinate reductase: dapB (MYRA21_2010). Alternatively: 2,3,4,5-Tetrahydrodipicolinate + NADP+ + H2O <=> (2S,4S)-4-Hydroxy-2,3,4,5-tetrahydrodipicolinate + NADPH + H+ (R04199, EC 1.17.1.8). Catalysed by 4-hydroxy-tetrahydrodipicolinate reductase: dapB.
(5) 2,3,4,5-Tetrahydrodipicolinate <=> L-2-Amino-6-oxoheptanedioate. L-2-Amino-6-oxoheptanedioate <=> 2,3,4,5-Tetrahydrodipicolinate + H2O (R04336). Non-enzymatic.
(6) L-2-Amino-6-oxoheptanedioate <=> meso-2,6-Diaminoheptanedioate. meso-2,6-Diaminoheptanedioate + NADP+ + H2O <=> L-2-Amino-6-oxoheptanedioate + Ammonia + NADPH + H+ (R02755, EC 1.4.1.16). Catalysed by diaminopimelate dehydrogenase: ddh (MYRA21_2854).
(7) meso-2,6-Diaminoheptanedioate <=> L-Lysine. meso-2,6-Diaminoheptanedioate <=> L-Lysine + CO2 (R00451, EC 4.1.1.20). Catalysed by diaminopimelate decarboxylase: MYRA21_1961.

Reaction sequence 10:
(1) Oxaloacetate + Acetyl-CoA <=> Citrate. Citrate + CoA <=> Acetyl-CoA + H2O + Oxaloacetate (R00351, EC 2.3.3.1). Catalysed by citrate synthase: gltA (MYRA21_0572).
(2) Citrate <=> Isocitrate. Citrate <=> cis-Aconitate + H2O (R01325, EC 4.2.1.3). Catalysed by aconitate hydratase 2 / 2-methylisocitrate dehydratase: acnB (MYRA21_2275); aconitate hydratase A / 2-methylisocitrate dehydratase: acn (MYRA21_2277), citB (MYRA21_2767). Then: Isocitrate <=> cis-Aconitate + H2O (R01900, EC 4.2.1.3). Catalysed by aconitate hydratase 2 / 2-methylisocitrate dehydratase: acnB; aconitate hydratase A / 2-methylisocitrate dehydratase: acn, citB. Alternatively: Citrate <=> Isocitrate (R01324, EC 4.2.1.3). Catalysed by aconitate hydratase 2 / 2-methylisocitrate dehydratase: acnB; aconitate hydratase A / 2-methylisocitrate dehydratase: acn, citB.

This pathway is Metabolic pathways - Myroides sp. A21.
KEGG pathway myr01100
Class: Pathway map
